Results_151006_Anaerobic_0.25_iMM904_NADcorrected_1127_FTHFLm_g_m_n_c (tlawrence3/Tasmanian-Devil): Histidine metabolism
Organism: Saccharomyces cerevisiae S288C
9 reactions and 11 genes.
The model file names no subsystems; reactions are grouped by the subsystem or pathway that their identifiers have in BiGG, VMH, KEGG or MetaCyc, so a group may be only a fragment of its pathway.

- L_Glutamine + 5 5 phospho 1 deoxyribulos 1 ylamino methylideneamino 1 5 phosphoribosyl imidazole 4 carboxamide -> 5 Amino 1 5 Phospho D ribosyl imidazole 4 carboxamide + D erythro 1 Imidazol 4 yl glycerol 3 phosphate + L_Glutamate in the cytosol. Imidazole-glycerol-3-phosphate synthase (EC 2.4.2.-, 4.1.3.-, 4.3.2.), encoded by HIS7.
- D erythro 1 Imidazol 4 yl glycerol 3 phosphate -> 3 Imidazol 4 yl 2 oxopropyl phosphate in the cytosol. Imidazoleglycerol-phosphate dehydratase (EC 4.2.1.19), encoded by HIS3.
- L_Glutamate + 3 Imidazol 4 yl 2 oxopropyl phosphate -> 2_Oxoglutarate + L Histidinol phosphate in the cytosol. Histidinol-phosphate transaminase (EC 2.6.1.9), encoded by HIS5.
- L Histidinol phosphate -> L_Histidinol in the cytosol. Histidinol-phosphatase (EC 3.1.3.15), encoded by HIS2.
- L_Histidinol -> L_Histidine in the cytosol. Histidinol dehydrogenase (EC 1.1.1.23), encoded by HIS4.
- alpha D Ribose 5 phosphate <-> 5 Phospho alpha D ribose 1 diphosphate in the cytosol. Phosphoribosylpyrophosphate synthetase (EC 2.7.6.1), encoded by PRS2 or PRS5 or PRS4 or PRS3 or PRS1.
- AMP + 5 Phospho alpha D ribose 1 diphosphate -> 1 5 Phosphoribosyl ATP in the cytosol. ATP phosphoribosyltransferase (EC 2.4.2.17), encoded by HIS1.
- 1 5 Phosphoribosyl ATP -> 1 5 Phosphoribosyl AMP in the cytosol. Phosphoribosyl-ATP pyrophosphatase (EC 3.6.1.31), encoded by HIS4.
- 1 5 Phosphoribosyl AMP -> 1 5 Phosphoribosyl 5 5 phosphoribosylamino methylideneaminoimidazole 4 carboxamide in the cytosol. Phosphoribosyl-AMP cyclohydrolase (EC 3.5.4.19), encoded by HIS4.

Genes: HIS1, HIS4, HIS2, HIS5, HIS7, HIS3, PRS2, PRS5, PRS4, PRS3, PRS1